One subsystem of Model Exported from COBRA Toolbox (emilpaulitz/PCM), a genome-scale metabolic model of an organism or community that the file does not name: 5 reactions and 2 genes.

1. glycerol:NAD+ oxidoreductase, EC 1.1.1.21, 1.1.1.72
   NAD+ + Glycerol -> NADH + H+, proton + D-Glyceraldehyde  (chloroplast)
   Rhea 30027, 30028; KEGG R01036; MetaNetX MNXR95709
   Note: Evidence and GPR from Uniprot or BRENDA

2. UDP-sulfoquinovose synthase, EC 3.13.1.1
   UDP-Glucose + H+, proton + Sulfite -> H2O, water + UDP-6-sulfoquinovose  (chloroplast)
   Genes: ATBur_0_4G40190
   Rhea 13197, 13198; KEGG R05775; MetaNetX MNXR190084

3. D-glyceraldehyde:NAD+ oxidoreductase, EC 1.2.1.3
   H2O, water + NAD+ + D-Glyceraldehyde -> NADH + 2 H+, proton + Glycerate  (chloroplast)
   Genes: At4g34240
   Rhea 30783, 30784; KEGG R01752; MetaNetX MNXR100310
   Note: Imported from aragem model, gpr from Uniprot

4. ATP:glycerol 3-phosphotransferase, EC 2.7.1.30
   Adenosine 5-triphosphate + Glycerol <-> Adenosine 5-diphosphate + H+, proton + sn-Glycerol 3-phosphate  (chloroplast)
   Rhea 21644, 21645; KEGG R00847; MetaNetX MNXR100348
   Note: Evidence and GPR from Uniprot or BRENDA

5. glycerol:NADP+ oxidoreductase, EC 1.1.1.2, 1.1.1.21, 1.1.1.372, 1.1.1.72
   NADP+ + Glycerol -> NADPH + H+, proton + D-Glyceraldehyde  (chloroplast)
   Rhea 23592, 23593; KEGG R01041; MetaNetX MNXR95711
   Note: Evidence and GPR from Uniprot or BRENDA

Genes: ATBur_0_4G40190, At4g34240

Subsystem: glycerolipid metabolism